One subsystem of 1689.18 (emmamglass/PATHGENN), a genome-scale metabolic model of Bifidobacterium dentium: 6 reactions and 1 gene.
The model file names no subsystems; reactions are grouped by the subsystem or pathway that their identifiers have in BiGG, VMH, KEGG or MetaCyc, so a group may be only a fragment of its pathway.
The model names genes by KEGG entries, such as bde:BDP_0268. These are probably homologs, not this organism's own genes.

reaction | equation | compartment | EC | gene rule | PMID
2-(2'-methylthio)ethylmalate hydroxymutase | 2-(2'-Methylthio)ethylmalate ⇌ 3-(2'-Methylthio)ethylmalate | cytosol | 5.4.4.- | bde:BDP_0268 | -
2-(3'-methylthio)heptylmalate hydroxymutase | 2-(7'-Methylthio)heptylmalate ⇌ 3-(7'-Methylthio)heptylmalate | cytosol | 5.4.4.- | bde:BDP_0268 | -
2-(3'-methylthio)butylmalate hydroxymutase | 2-(4'-Methylthio)butylmalate ⇌ 3-(4'-Methylthio)butylmalate | cytosol | 5.4.4.- | bde:BDP_0268 | -
2-(3'-methylthio)pentylmalate hydroxymutase | 2-(5'-Methylthio)pentylmalate ⇌ 3-(5'-Methylthio)pentylmalate | cytosol | 5.4.4.- | bde:BDP_0268 | -
2-(3'-methylthio)hexylmalate hydroxymutase | 2-(6'-Methylthio)hexylmalate ⇌ 3-(6'-Methylthio)hexylmalate | cytosol | 5.4.4.- | bde:BDP_0268 | -
2-(3'-methylthio)propylmalate hydroxymutase | 2-(3'-Methylthio)propylmalate ⇌ 3-(3'-Methylthio)propylmalate | cytosol | 5.4.4.- | bde:BDP_0268 | -

Subsystem: Glucosinolate biosynthesis